toxoflavin biosynthesis in an organism or community that the file does not name
Subsystem of Generated by homology with MetaCyc database (JunGeng/Microbiota-D3), a genome-scale metabolic model of an organism or community that the file does not name. It holds 4 reactions and 4 genes.

1. GTP cyclohydrolase II (GTP-CYCLOHYDRO-II-RXN), EC 3.5.4.25
   GTP + 3 H2O -> 2,5-diamino-6-(5-phospho-D-ribosylamino)pyrimidin-4(3H)-one + formate + diphosphate + 2 H+  (system)
   Genes: WP_012740393.1

2. diaminohydroxyphosphoribosylaminopyrimidine deaminase (RIBOFLAVINSYNDEAM-RXN), EC 3.5.4.26
   2,5-diamino-6-(5-phospho-D-ribosylamino)pyrimidin-4(3H)-one + H+ + H2O -> ammonium + 5-amino-6-(5-phospho-D-ribosylamino)uracil  (system)
   Genes: WP_012740395.1

3. 5-amino-6-(5-phosphoribosylamino)uracil reductase (RIBOFLAVINSYNREDUC-RXN), EC 1.1.1.193
   5-amino-6-(5-phospho-D-ribosylamino)uracil + NADPH + H+ -> 5-amino-6-(5-phospho-D-ribitylamino)uracil + NADP+  (system)
   Genes: WP_012740395.1

4. 5-amino-6-(5-phospho-D-ribitylamino)uracil phosphatase (RIBOPHOSPHAT-RXN), EC 3.1.3.104
   5-amino-6-(5-phospho-D-ribitylamino)uracil + H2O -> 5-amino-6-(D-ribitylamino)uracil + phosphate  (system)
   Genes: WP_012739456.1 or WP_012740629.1

Genes: WP_012740393.1, WP_012739456.1, WP_012740629.1, WP_012740395.1